Helicobacter_pylori (ecoevolab/modelajemetabolico2026): Anaplerotic Reactions
Organism: Helicobacter pylori
3 reactions and 2 genes.
The model file names no subsystems; reactions are grouped by the subsystem or pathway that their identifiers have in BiGG, VMH, KEGG or MetaCyc, so a group may be only a fragment of its pathway.

reaction | equation | compartment | EC | gene rule | PMID
Inorganic diphosphatase | H2O + Diphosphate → H+ + 2 Phosphate | cytosol | 3.6.1.1 | ppa [WP_001047362_1] or OW489_RS01880 [WP_120856683_1] | -
Inorganic triphosphatase | H2O + Inorganic triphosphate → H+ + Phosphate + Diphosphate | cytosol | 3.6.1.25 | OW489_RS01880 [WP_120856683_1] | -
Phosphoenolpyruvate carboxylase | CO2 + H2O + Phosphoenolpyruvate → H+ + Oxaloacetate + Phosphate | cytosol | 4.1.1.31 | - | -

Genes: ppa, OW489_RS01880